# Teichoic acid biosynthesis - Limnohabitans sp. 103DPR2
KEGG pathway lim00552
Organism: Limnohabitans sp. 103DPR2 (Prokaryotes > Bacteria > Betaproteobacteria > Limnohabitans)
Derived from the reference map by orthology, which does not show that the pathway is active here.
Class: Metabolism > Glycan biosynthesis and metabolism

## Reactions
* di-trans,poly-cis-Undecaprenyl diphosphate => di-trans,poly-cis-Undecaprenyl phosphate. di-trans,poly-cis-Undecaprenyl diphosphate + H2O <=> di-trans,poly-cis-Undecaprenyl phosphate + Orthophosphate (R05627, EC 3.6.1.27). Catalysed by undecaprenyl-diphosphatase: uppP (L103DPR2_01339).
